Model Exported from COBRA Toolbox (emilpaulitz/PCM): MetaCyc:phylloquinol biosynthesis
Organism: an organism or community that the file does not name
5 reactions and 2 genes.

1. phytyl-diphosphate:2-carboxy-1,4-naphthoquinone phytyltransferase
   [PR010401] Phytyl_diphosphate + 2-Carboxy-1,4-naphthoquinone -> Diphosphate, Pyrophosphate + 2-Phytyl-1,4-naphthoquinone + CO2, carbon dioxide  (chloroplast)
   Note: Evidence and GPR from Uniprot or BRENDA

2. NADPH:demethylphylloquinone oxidoreductase
   NADPH + H+, proton + 2-Phytyl-1,4-naphthoquinone -> NADP+ + Demethylphylloquinol  (chloroplast)
   Genes: ATTsu_0_5G17520

3. S-adenosyl-L-methionine:2-phytyl-1,4-naphthoquinol C-methyltransferase
   Demethylphylloquinol + S-Adenosylmethionine -> H+, proton + Phylloquinol + Adenosylhomocysteine  (chloroplast)
   Genes: ATTsu_0_1G31690

4. S-adenosyl-L-methionine:2-phytyl-1,4-naphthoquinol C-methyltransferase (reversible)
   H+, proton + Phylloquinol + Adenosylhomocysteine -> Demethylphylloquinol + S-Adenosylmethionine  (chloroplast)
   Genes: ATTsu_0_1G31690

5. NADPH:demethylphylloquinone oxidoreductase (reversible)
   NADP+ + Demethylphylloquinol -> NADPH + H+, proton + 2-Phytyl-1,4-naphthoquinone  (chloroplast)
   Genes: ATTsu_0_5G17520

Genes: ATTsu_0_1G31690, ATTsu_0_5G17520